One subsystem of Lactobacillus brevis WK12 (Tjmoutinho/Lactobacillus), a genome-scale metabolic model of Levilactobacillus brevis: 11 reactions and 11 genes.
The model file names no subsystems; reactions are grouped by the subsystem or pathway that their identifiers have in BiGG, VMH, KEGG or MetaCyc, so a group may be only a fragment of its pathway.

1. Succinate-semialdehyde:NADP+ oxidoreductase, EC 1.2.1.16, 1.2.1.79
   H2O + NADP + 4-Oxobutanoate => NADPH + Succinate + 2 H+  (cytosol)
   Genes: 1580__SBML_DOT1SBML_DOT__peg_._578

2. N-Acetyl-L-aspartate amidohydrolase, EC 3.5.1.15
   H2O + N-Acetyl-L-aspartate <=> Acetate + L-Aspartate  (cytosol)
   Genes: 1580__SBML_DOT1SBML_DOT__peg_._498

3. L-aspartate:L-glutamine amido-ligase (AMP-forming), EC 6.3.5.4
   H2O + ATP + L-Aspartate + L-Glutamine => PPi + AMP + L-Glutamate + 2 H+ + L-Asparagine  (cytosol)
   Genes: 1580__SBML_DOT1SBML_DOT__peg_._1803

4. L-Glutamate:ammonia ligase (ADP-forming), EC 6.3.1.2
   ATP + NH3 + L-Glutamate => ADP + Phosphate + L-Glutamine + H+  (cytosol)
   Genes: 1580__SBML_DOT1SBML_DOT__peg_._1256

5. L-Aspartate:2-oxoglutarate aminotransferase, EC 2.6.1.1
   2-Oxoglutarate + L-Aspartate <=> L-Glutamate + Oxaloacetate  (cytosol)
   Genes: 1580__SBML_DOT1SBML_DOT__peg_._1094 or 1580__SBML_DOT1SBML_DOT__peg_._2287

6. L-glutamate 1-carboxy-lyase (4-aminobutanoate-forming), EC 4.1.1.15
   L-Glutamate + H+ => CO2 + GABA  (cytosol)
   Genes: 1580__SBML_DOT1SBML_DOT__peg_._2117

7. L-Asparagine amidohydrolase, EC 3.5.1.1, 3.5.1.38
   H2O + L-Asparagine => NH3 + L-Aspartate  (cytosol)
   Genes: 1580__SBML_DOT1SBML_DOT__peg_._2106

8. L-Aspartate:ammonia ligase (AMP-forming), EC 6.3.1.1, 6.3.5.4
   ATP + NH3 + L-Aspartate => PPi + AMP + 2 H+ + L-Asparagine  (cytosol)
   Genes: 1580__SBML_DOT1SBML_DOT__peg_._1930

9. Succinate-semialdehyde:NAD+ oxidoreductase, EC 1.2.1.16, 1.2.1.24
   H2O + NAD + 4-Oxobutanoate => NADH + Succinate + 2 H+  (cytosol)
   Genes: 1580__SBML_DOT1SBML_DOT__peg_._578

10. Carbon-dioxide:ammonia ligase (ADP-forming,carbamate-phosphorylating), EC 6.3.4.16, 6.3.4.16-
   H2O + 2 ATP + CO2 + NH3 <=> 2 ADP + Phosphate + 3 H+ + Carbamoylphosphate  (cytosol)
   Genes: 1580__SBML_DOT1SBML_DOT__peg_._741

11. L-Alanine:NAD+ oxidoreductase (deaminating), EC 1.4.1.1
   H2O + NAD + L-Alanine <=> NADH + NH3 + Pyruvate + H+  (cytosol)
   Genes: 1580__SBML_DOT1SBML_DOT__peg_._1316

Subsystem: Alanine, aspartate and glutamate metabolism